metaCycRxns (SysBioChalmers/RAVEN): pyridoxal 5'-phosphate salvage I
Organism: an organism or community that the file does not name
5 reactions.

reaction | equation | compartment | EC | gene rule | PMID
ATP:pyridoxal 5'-phosphotransferase | ATP + Pyridoxal -> ADP + H+ + Pyridoxal phosphate | several | 2.7.1.35 | - | -
ATP:pyridoxal 5'-phosphotransferase | ATP + PM -> ADP + H+ + Pyridoxamine phosphate | several | 2.7.1.35 | - | -
Pyridoxamine-5'-phosphate:oxygen oxidoreductase (deaminating) | O2 + Pyridoxamine phosphate + H2O -> NH3 + H2O2 + Pyridoxal phosphate | several | 1.4.3.5 | - | -
ATP:pyridoxal 5'-phosphotransferase | ATP + Pyridoxol -> ADP + H+ + Pyridoxine phosphate | several | 2.7.1.35 | - | -
Pyridoxine 5-phosphate:oxygen oxidoreductase (deaminating) | O2 + Pyridoxine phosphate -> H2O2 + Pyridoxal phosphate | several | 1.4.3.5 | - | -